One subsystem of Path2Models BMID000000141729, a genome-scale metabolic model of Lactobacillus sanfranciscensis (strain TMW 1.1304): 10 reactions and 6 genes.
The model assigns no subsystems; reactions are grouped by the KEGG pathway of their KEGG reaction, so a group may be only a fragment of its pathway. Arrows are two-way because the pipeline did not curate directions.

reaction | equation | compartment | EC | gene rule | PMID
Biotinyl-5'-AMP:apo-[carboxylase] ligase (AMP-forming) | H(+) + AMP + Holo-[carboxylase] <-> biotinyl-5'-AMP + Apo-[carboxylase] | intracellular | 6.3.4.10, 6.3.4.11, 6.3.4.15, 6.3.4.9 | LSA_11890 | -
biotin:CoA ligase (AMP-forming) | H(+) + ATP + biotin <-> diphosphate(3-) + biotinyl-5'-AMP | intracellular | 6.2.1.11, 6.3.4.10, 6.3.4.11, 6.3.4.15, 6.3.4.9 | LSA_11890 | -
3-hydroxyglutaryl-[acp]-methyl-ester:NADP+ oxidoreductase | H(+) + NADPH + 3-Ketoglutaryl-[acp] methyl ester <-> NADP(+) + 3-Hydroxyglutaryl-[acp] methyl ester | intracellular | 1.1.1.100 | LSA_11970 | -
3-hydroxyglutaryl-[acp]-methyl-ester hydro-lyase | H2O + Enoylglutaryl-[acp] methyl ester <-> 3-Hydroxyglutaryl-[acp] methyl ester | intracellular | 4.2.1.59 | LSA_11940 or LSA_12010 | -
glutaryl-[acp]-methyl-ester:NADP+ oxidoreductase | H(+) + NADPH + Enoylglutaryl-[acp] methyl ester <-> NADP(+) + Glutaryl-[acp] methyl ester | intracellular | 1.3.1.10 | LSA_11900 | -
glutaryl-[acp]-methyl-ester:malonyl-[acyl-carrier protein] C-acyltransferase (decarboxylating) | CO(2) + holo-[acyl-carrier protein] + 3-Ketopimeloyl-[acp] methyl ester <-> carboxyacetyl-[acyl-carrier protein] + Glutaryl-[acp] methyl ester | intracellular | 2.3.1.179, 2.3.1.41 | LSA_11960 | -
malonyl-[acyl-carrier protein]-methyl-ester:malonyl-[acyl-carrier protein] C-acyltransferase | CO(2) + holo-[acyl-carrier protein] + 3-Ketoglutaryl-[acp] methyl ester <-> carboxyacetyl-[acyl-carrier protein] + Malonyl-[acp] methyl ester | intracellular | 2.3.1.179, 2.3.1.41 | LSA_11960 | -
3-hydroxypimeloyl-[acp]-methyl-ester:NADP+ oxidoreductase | H(+) + NADPH + 3-Ketopimeloyl-[acp] methyl ester <-> NADP(+) + 3-Hydroxypimeloyl-[acp] methyl ester | intracellular | 1.1.1.100 | LSA_11970 | -
3-hydroxypimeloyl-[acp]-methyl-ester hydro-lyase | H2O + Enoylpimeloyl-[acp] methyl ester <-> 3-Hydroxypimeloyl-[acp] methyl ester | intracellular | 4.2.1.59 | LSA_11940 or LSA_12010 | -
pimelyl-[acyl-carrier protein]-methyl-ester:NADP+ oxidoreductase | H(+) + NADPH + Enoylpimeloyl-[acp] methyl ester <-> Pimelyl-[acyl-carrier protein] methyl ester + NADP(+) | intracellular | 1.3.1.10 | LSA_11900 | -

Genes: LSA_11890, LSA_11970, LSA_11940, LSA_12010, LSA_11900, LSA_11960

Subsystem: Biotin metabolism